allWorkspace (diCenzo-GC/Tn-Core): Pentose phosphate pathway
Organism: an organism or community that the file does not name
10 reactions and 10 genes.
The model file names no subsystems; reactions are grouped by the subsystem or pathway that their identifiers have in BiGG, VMH, KEGG or MetaCyc, so a group may be only a fragment of its pathway.

1. beta-D-Glucose-6-phosphate:NADP+ 1-oxoreductase (rxn01975_c0), EC 1.1.1.49
   NADP + beta-D-Glucose 6-phosphate <=> H+ + NADPH + 6-phospho-D-glucono-1-5-lactone  (cytosol)
   Genes: smc03070
   Note: PROTEIN_ASSOCIATION:zwf;KEGG_RID:R02736;PROTEIN_CLASS:1.1.1.49

2. 6-Phospho-D-glucono-1,5-lactone lactonohydrolase (rxn01476_c0), EC 3.1.1.31
   H2O + 6-phospho-D-glucono-1-5-lactone => H+ + 6-Phospho-D-gluconate  (cytosol)
   Genes: smc03069
   Note: PROTEIN_ASSOCIATION:pgl;KEGG_RID:R02035;PROTEIN_CLASS:3.1.1.31

3. 6-Phospho-D-gluconate hydro-lyase (rxn01477_c0), EC 4.2.1.12
   6-Phospho-D-gluconate => H2O + 2-Keto-3-deoxy-6-phosphogluconate  (cytosol)
   Genes: smc03068
   Note: PROTEIN_ASSOCIATION:(edd or sma0235);KEGG_RID:R02036;PROTEIN_CLASS:4.2.1.12

4. 2-dehydro-3-deoxy-D-gluconate-6-phosphate (rxn03884_c0), EC 4.1.2.-, 4.1.2.14
   2-Keto-3-deoxy-6-phosphogluconate <=> Glyceraldehyde3-phosphate + Pyruvate  (cytosol)
   Genes: smc03153
   Note: PROTEIN_ASSOCIATION:(eda1 or eda2);KEGG_RID:R05605;PROTEIN_CLASS:4.1.2.14

5. Sedoheptulose-7-phosphate:D-glyceraldehyde-3-phosphate (rxn01200_c0), EC 2.2.1.1
   Glyceraldehyde3-phosphate + Sedoheptulose7-phosphate <=> D-Xylulose5-phosphate + ribose-5-phosphate  (cytosol)
   Genes: smc03978
   Note: PROTEIN_ASSOCIATION:((tkt2 or cbbT or tkt1) or smc00269 or smc00270);KEGG_RID:R01641;PROTEIN_CLASS:2.2.1.1

6. ATP:D-ribose 5-phosphotransferase (rxn00772_c0), EC 2.7.1.15
   ATP + D-Ribose <=> ADP + ribose-5-phosphate  (cytosol)
   Genes: smc01103
   Note: PROTEIN_ASSOCIATION:rbsK;KEGG_RID:R01051;PROTEIN_CLASS:2.7.1.15

7. ATP:D-ribose-5-phosphate pyrophosphotransferase (rxn00770_c0), EC 2.7.6.1
   ATP + ribose-5-phosphate <=> AMP + PRPP  (cytosol)
   Genes: smc02686
   Note: PROTEIN_ASSOCIATION:prsA;KEGG_RID:R01049;PROTEIN_CLASS:2.7.6.1

8. D-Ribose-5-phosphate ketol-isomerase (rxn00777_c0), EC 5.3.1.6
   ribose-5-phosphate <=> D-Ribulose5-phosphate  (cytosol)
   Genes: smc00152
   Note: PROTEIN_ASSOCIATION:((rpiB or smb20371) or rpiA);KEGG_RID:R01056;PROTEIN_CLASS:5.3.1.6

9. D-Ribulose-5-phosphate 3-epimerase (rxn01116_c0), EC 5.1.3.1
   D-Ribulose5-phosphate <=> D-Xylulose5-phosphate  (cytosol)
   Genes: smc00511
   Note: PROTEIN_ASSOCIATION:(rpe or ppe);KEGG_RID:R01529;PROTEIN_CLASS:5.1.3.1

10. Sedoheptulose-7-phosphate:D-glyceraldehyde-3-phosphate (rxn01333_c0), EC 2.2.1.2
   Glyceraldehyde3-phosphate + Sedoheptulose7-phosphate <=> D-fructose-6-phosphate + D-Erythrose4-phosphate  (cytosol)
   Genes: smc02495
   Note: PROTEIN_ASSOCIATION:smc02495;KEGG_RID:R08575;PROTEIN_CLASS:2.2.1.2

Genes: smc03978, smc02495, smc00511, smc03070, smc03068, smc01103, smc03153, smc02686, smc00152, smc03069